SRR9220127.asm1 (Gibbons-Lab/2021_microbiome_course_data), a genome-scale metabolic model of an organism or community that the file does not name: subsystems with one or two reactions
The model file names no subsystems; reactions are grouped by the subsystem or pathway that their identifiers have in BiGG, VMH, KEGG or MetaCyc, so a group may be only a fragment of its pathway.

Alternate Carbon
1. 1,3-propanediol dehydrogenase (13PPDH2_1)
   H+ + L-Lactaldehyde + NADPH ⇌ 1,3-Propanediol + NADP+  (cytosol)
   Genes: k141_729_43
2. Manose epimerase (MANE)
   D-Mannose ⇌ D-Glucose  (cytosol)
   Genes: k141_514_26

Pantothenate and CoA biosynthesis
1. 2-dehydropantoate formaldehyde-lyase (3-methyl-2-oxobutanoate-forming) (2DHPFALDL), EC 2.1.2.11, 4.1.2.12
   2-Dehydropantoate ⇌ 3-Methyl-2-oxobutanoate + Formaldehyde  (cytosol)
   Genes: k141_66_3
2. Pantoate---beta-alanine ligase (PBAL), EC 6.3.2.1
   Beta-Alanine + ATP + (R)-Pantoate → AMP + H+ + (R)-Pantothenate + Diphosphate  (cytosol)
   Genes: k141_137_7

Ubiquinone and other terpenoid-quinone biosynthesis
1. 2 succinyl 6 hydroxy 2 4 cyclohexadiene 1 carboxylate synthase (2S6HCCi), EC 2.2.1.9, 2.5.1.64, 4.1.1.71, 4.1.3.-, 4.2.99.20
   2-Oxoglutarate + H+ + Isochorismate ⇌ 2-Succinyl-6-hydroxy-2,4-cyclohexadiene-1-carboxylate + CO2 + Pyruvate  (cytosol)
   Genes: k141_648_16 or k141_696_1
2. R05611 (OPP)
   All-trans-Heptaprenyl diphosphate + Isopentenyl diphosphate → All-trans-Octaprenyl diphosphate + Diphosphate  (cytosol)
   Genes: k141_729_215

Alanine, aspartate and glutamate metabolism
1. 3-Aminopropanoate 2-oxoglutarate aminotransferase (3A2OA)
   2-Oxoglutarate + Beta-Alanine ⇌ L-Glutamate + Malonate semialdehyde  (cytosol)
   Genes: k141_445_35 or k141_682_9
2. Aspartate 4-decarboxylase (ASP4DC), EC 4.1.1.12
   L-Aspartate + H+ → L-Alanine + CO2  (cytosol)
   Genes: k141_747_10

Aromatic Compounds Degradation, B Ketoadipate pathway
1. 3-oxoadipate CoA-transferase (3OADPCOAT), EC 2.8.3.6
   3-Oxoadipate + Succinyl-CoA → 3-Oxoadipyl-CoA + Succinate  (cytosol)
   Genes: k141_691_171 and k141_691_172

Benzoate degradation
1. 3-oxoadipyl-CoA thiolase (3OXCOAT), EC 2.3.1.16, 2.3.1.174
   CoA + 3-Oxoadipyl-CoA → Acetyl-CoA + Succinyl-CoA  (cytosol)
   Genes: k141_18_11 or k141_682_185

Urea cycle and metabolism of amino groups
1. 4-Aminobutyraldehyde:NAD+ oxidoreductase (4ABUTD), EC 1.2.1.3
   4-Aminobutanal + H2O + NADP+ ⇌ 4-Aminobutanoate + 2 H+ + NADPH  (cytosol)
   Genes: k141_382_9 or k141_80_5

Cofactor and Prosthetic Group Biosynthesis, Thiamine Metabolism
1. 4 hydroxy benzyl alcohol dehydrogenase (4HBADH)
   4-Hydroxy-benzyl alcohol + NAD+ ⇌ 4-Hydroxybenzaldehyde + H+ + NADH  (cytosol)

PHB byosynthesis
1. Acetoacetyl CoA reductase (AACOAR_syn), EC 1.1.1.36
   Acetoacetyl-CoA + H+ + NADPH ⇌ (R)-3-Hydroxybutyryl-CoA + NADP+  (cytosol)
   Genes: k141_77_9

Pentose and glucuronate interconversions
1. Alpha-N-arabinofuranosidase (ABFA)
   Alpha-L-Arabinan (3 subunits) + 2 H2O → 3 L-Arabinose  (extracellular space)
   Genes: k141_770_8

Aminosugars metabolism
1. Phosphoacetylglucosamine mutase (ACGAMPM), EC 5.4.2.3
   N-Acetyl-D-glucosamine 6-phosphate ⇌ N-Acetyl-D-glucosamine 1-phosphate  (cytosol)
   Genes: k141_729_204

Alternate Carbon, Butanediol Metabolism
1. Acetoin dehydrogenase (ACTD2)
   R Acetoin + CoA + NAD+ → Acetaldehyde + Acetyl-CoA + H+ + NADH  (cytosol)
   Genes: k141_131_1 or k141_137_25 or k141_702_13

Vitamins & Cofactor Biosynthesis
1. MNXR85327 (ADOCBIAH), EC 3.5.1.90
   Adenosyl cobinamide + H2O ⇌ Adenosyl-cobyric acid + 1-Aminopropan-2-ol  (cytosol)

aminophosphonate metabolism
1. 2 aminoethylphosphonate pyruvate transaminase (AEPPYRTA), EC 2.6.1.37
   2-Aminoethylphosphonate + Pyruvate → Phosphonoacetaldehyde + L-Alanine + H+  (cytosol)
   Genes: k141_486_1
2. Phosphonoacetaldehyde hydrolase (PALDH), EC 3.11.1.1
   Phosphonoacetaldehyde + H2O → Acetaldehyde + Phosphate  (cytosol)
   Genes: k141_486_1 or k141_486_2

Phosphonate and phosphinate metabolism
1. 2 aminoethylphosphonate pyruvate transaminase (AEPTA)
   2-Aminoethylphosphonate + Pyruvate ⇌ L-Alanine + Phosphonoacetaldehyde + H+  (cytosol)
   Genes: k141_486_1
2. Phosphonoacetaldehyde hydrolase (PALDP)
   H2O + Phosphonoacetaldehyde → Acetaldehyde + Phosphate  (cytosol)
   Genes: k141_486_2

Thiamine metabolism
1. 4 amino 5 hydroxymethyl 2 methylpyrimidine synthetase (AHMMPS)
   5-amino-1-(5-phospho-D-ribosyl)imidazole + 2 H+ → 4-Amino-5-hydroxymethyl-2-methylpyrimidine + Glycolaldehyde + Phosphate  (cytosol)
   Genes: k141_366_13 or k141_55_1
2. Thiazole synthesis from xylulose (THZSN_1)
   L-Cysteine + 1-deoxy-D-xylulose + Oxidized ferredoxin + L-Tyrosine → 4-Hydroxy-benzyl alcohol + 4-Methyl-5-(2-hydroxyethyl)-thiazole + CO2 + Reduced ferredoxin + H2O + 2 H+ + Ammonium + Pyruvate  (cytosol)
   Genes: k141_366_17

Coenzymes and prosthetic groups
1. 4 amino 5 hydroxymethyl 2 methylpyrimidine synthetase (AHMMPS_1)
   5-amino-1-(5-phospho-D-ribosyl)imidazole + H2O → 4-Amino-5-hydroxymethyl-2-methylpyrimidine + Glycolaldehyde + 0.5 O2 + Phosphate  (cytosol)
   Genes: k141_366_13
2. Biotin synthase (BTS_1), EC 2.8.1.6
   Dethiobiotin + 2 Sulfur → Biotin + Hydrogen sulfide  (cytosol)
   Genes: k141_93_2

Amino acid metabolism: Cysteine and Methionine metabolism
1. O-aceytlhomoserine thiol lyase (AHSERL2_1)
   O Acetyl L homoserine + Hydrogen sulfide → Acetate + L-Homocysteine + H+  (cytosol)
   Genes: k141_706_12

IMP Biosynthesis
1. Phosphoribosylaminoimidazole carboxylase (AIRCr), EC 4.1.1.21
   5-amino-1-(5-phospho-D-ribosyl)imidazole + CO2 ⇌ 5-amino-1-(5-phospho-D-ribosyl)imidazole-4-carboxylate + H+  (cytosol)
   Genes: k141_592_49 or (k141_592_49 and k141_592_50)

Ubiquinone Biosynthesis
1. S-adenosylmethione:2-demthylmenaquinone methyltransferase (menaquinone 8) (AMMQT8)
   2-Demethylmenaquinone 8 + S-Adenosyl-L-methionine + H+ → S-Adenosyl-L-homocysteine + Menaquinol 8  (cytosol)
   Genes: k141_418_71

beta-Alanine metabolism
1. Nalpha-(beta-alanyl)-L-histidine hydrolase IR (NBAHH_ir)
   L-Carnosine + H2O → Beta-Alanine + L-Histidine  (cytosol)
   Genes: k141_472_20 or k141_833_5
2. B alanine pyruvate aminotransferase (APATr), EC 2.6.1.18
   Beta-Alanine + Pyruvate ⇌ L-Alanine + Malonate semialdehyde  (cytosol)
   Genes: k141_479_208

Cofactor and Prosthetic Group Biosynthesis, Pantothenate and CoA Biosynthesis
1. ATP:pantetheine-4'-phosphate adenylyltransferase (APPAT), EC 2.7.7.3
   ATP + H+ + Pantetheine 4'-phosphate → Dephospho-CoA + Diphosphate  (cytosol)
   Genes: k141_160_38

Urea cycle/amino group metabolism
1. Arginase (ARGN), EC 3.5.3.1
   L-Arginine + H2O → Ornithine + Urea  (cytosol)
   Genes: k141_876_32

ARG transport
1. Arginine/ornithine antiporter (ARGORNt7)
   L-Arginine [extracellular space] + Ornithine [cytosol] ⇌ L-Arginine [cytosol] + Ornithine [extracellular space]
   Genes: k141_538_93

Alternate Carbon and Nitrogen source, Ectoine Metabolism
1. DABA aminotransferase (DABAAT2)
   L-2,4-Diaminobutanoate + 2-Oxoglutarate + H+ ⇌ L-Aspartate 4-semialdehyde + L-Glutamate  (cytosol)
   Genes: k141_445_35
2. L aspartate semialdehyde dehydrogenase  NADP (ASPSALy)
   L-Aspartate 4-semialdehyde + H2O + NADP+ → L-Aspartate + 2 H+ + NADPH  (cytosol)
   Genes: k141_682_8

ROS Detoxification
1. Catalase (CAT), EC 1.11.1.21, 1.11.1.6
   2 Hydrogen peroxide → 2 H2O + O2  (cytosol)
   Genes: k141_52_12 or k141_654_166
2. Superoxide dismutase (SPODM), EC 1.15.1.1
   2 H+ + 2 Superoxide anion → Hydrogen peroxide + O2  (cytosol)
   Genes: k141_514_60 or k141_538_144

Glycerolipid Synthesis
1. CDAPPA HP (CDAPPA_HP), EC 3.6.1.26
   CDP-Diacylglycerol Hp specific + H2O → CMP + 2 H+ + Phosphatidic acid Hp specific  (cytosol)
   Genes: k141_514_70
2. DASYN HP (DASYN_HP), EC 2.7.7.41
   CTP + H+ + Phosphatidic acid Hp specific ⇌ CDP-Diacylglycerol Hp specific + Diphosphate  (cytosol)
   Genes: k141_710_35

Other Amino Acid Metabolism
1. Choline dehydrogenase (CHOLD), EC 1.1.1.1
   Choline + NAD+ → Betaine aldehyde + H+ + NADH  (cytosol)
   Genes: k141_472_64 or k141_701_59 or k141_80_4
2. NH4OH dissociation (NH4OHDs)
   H+ + Ammonium hydroxide ⇌ H2O + Ammonium  (cytosol)

Other function
1. Choline dehydrogenase  FAD dependent (CHOLD2), EC 1.1.99.1
   Choline + FAD → Betaine aldehyde + FADH2  (cytosol)
   Genes: k141_249_2

Carbon metabolism
1. MNXR26399 (COCO2)
   Carbon monoxide + 2 Oxidized ferredoxin + H2O ⇌ CO2 + 2 Reduced ferredoxin + 2 H+  (cytosol)
   Genes: k141_337_30 and k141_337_32

Sulfite metabolism
1. Cyanide sulfurtransferase (CYANST), EC 2.8.1.1
   Hydrogen cyanide + Thiosulfate → H+ + Sulfite + Thiocyanate  (cytosol)
   Genes: k141_264_65 or k141_648_246 or k141_654_141 or k141_682_15
2. 3-Mercaptopyruvate:Cyanide Sulfurtransferase (HMR_6515)
   Mercaptopyruvate + Sulfite → Pyruvate + Thiosulfate  (cytosol)
   Genes: k141_654_141

Aromatic Compounds Degradation, Phenylacetyl CoA Catabolom
1. Cytochrome c reductase  pqq dependent (CYO4pp)
   2 Ferricytochrome c C42H52FeN8O6S2 [cytosol] + Reduced pyrroloquinoline-quinone [periplasm] → 2 Ferrocytochrome c C42H53FeN8O6S2 [cytosol] + Pyrroloquinoline-quinone [periplasm]

UTP/CTP de novo Synthesis
1. DHORD3, EC 1.3.3.1
   (S)-Dihydroorotate + Menaquinone 6 → Menaquinol 6 + Orotate  (cytosol)
   Genes: k141_104_89

Pyrimidine Biosynthesis
1. Dihydoorotic acid dehydrogenase (DHORD_NAD), EC 1.3.1.14
   NADH + Orotate + H+ → (S)-Dihydroorotate + NAD+  (cytosol)
   Genes: k141_96_3

Phenylacetyl-CoA pathway
1. 1,2-Dihydroxy-1,2-dihydrophenylacetyl-CoA Hydratase/Isomerase/Ketothiolase complex (DHPACCOAHIT)
   1,2-Dihydroxy-1,2-dihydrophenylacetyl-CoA + CoA + 2 H2O → (3S)-3-Hydroxyadipyl-CoA + Acetyl-CoA + Hydrogen + H+  (cytosol)
   Genes: k141_18_1 and k141_18_11 and k141_18_8
2. 3-hydroxyadipyl-CoA dehydrogenase (HADPCOADH)
   (3S)-3-Hydroxyadipyl-CoA → Hydrogen + 3-Oxoadipyl-CoA  (cytosol)
   Genes: k141_18_7 and k141_18_9

Alternate Carbon, Ascorbate and Aldarate Metabolism
1. 2 5 diketo D gluconate reductase (DKGLCNR3)
   2,5-diketo-D-gluconate + H+ + NADPH → 2-Dehydro-D-gluconate + NADP+  (cytosol)
   Genes: k141_272_2

Methionine Salvage
1. Enolase-phosphatase E1 (ENOPH), EC 3.1.3.77
   2,3-diketo-5-methylthio-1-phosphopentane + H2O → 1,2-Dihydroxy-5-(methylthio)pent-1-en-3-one + Phosphate  (cytosol)

Methane metabolism
1. Formate dehydrogenase (FDH), EC 1.2.1.2
   Formate + NAD+ → CO2 + NADH  (cytosol)
   Genes: k141_240_66 or k141_472_65 or k141_48_14 or k141_509_59 or k141_538_76 or k141_538_9 or k141_648_209 or (k141_514_49 and k141_538_9) or (k141_514_44 and k141_514_45 and k141_514_46 and k141_514_47)

Photosynthesis
1. Ferredoxin---NADP+ reductase (FNOR), EC 1.18.1.2
   2 Reduced ferredoxin + H+ + NADP+ ⇌ 2 Oxidized ferredoxin + NADPH  (cytosol)
   Genes: k141_702_15 or (k141_104_87 and k141_702_15)
2. Mehler reaction (MEHLER), EC 1.6.3.2
   H+ + NADPH + 0.5 O2 → H2O + NADP+  (cytosol)
   Genes: k141_374_10

Cholesterol metabolism
1. Farnesyltranstransferase (FRTT), EC 2.5.1.29
   Farnesyl diphosphate + Isopentenyl diphosphate → Geranylgeranyl diphosphate + Diphosphate  (cytosol)
   Genes: k141_156_22 or k141_228_12 or k141_766_5 or k141_774_79

Putative Transporters
1. D-glucarate transport via proton symport, reversible (GLCRt2r)
   D-Glucarate [extracellular space] + H+ [extracellular space] → D-Glucarate [cytosol] + H+ [cytosol]
   Genes: k141_682_131
2. 4-aminobutyrate/glutamate antiport (GLUABUTt7)
   4-Aminobutanoate [cytosol] + L-Glutamate [extracellular space] ⇌ 4-Aminobutanoate [extracellular space] + L-Glutamate [cytosol]
   Genes: k141_133_17

Glucan Metabolism
1. Glucan hydrolysis by beta-1,4- and beta-1,3 glucosidase (GLS)
   Beta-1,3/1,4-glucan (Barley, n=4, Glc beta1->3,4 Glc) + 3 H2O → 4 D-Glucose  (cytosol)
   Genes: k141_691_78
2. Glucan hydrolysis by beta-1,4- and beta-1,3 glucosidase (GLS2)
   Beta-1,3/1,4-glucan (Barley, n=6, Glc beta1->3,4 Glc) + 5 H2O → 6 D-Glucose  (cytosol)
   Genes: k141_691_78

Photorespiration/Glyoxylate Degredation
1. Gylcine dehydrogenase (deamidating) (GLYDHDA)
   Glyoxylate + H+ + NADH + Ammonium → Glycine + H2O + NAD+  (cytosol)
   Genes: k141_784_19

Calvin cycle/Pentose phosphate pathway
1. Glyoxalase I; Ni-dependent (GLYOX_1), EC 4.4.1.5
   (R)-S-Lactoylglutathione ⇌ Reduced glutathione + Methylglyoxal  (cytosol)
   Genes: k141_538_139

Hydrogen production
1. Bidirectional [NiFe] Hydrogenase (H2ASE_syn), EC 1.12.1.3, 1.12.1.5
   H+ + NADPH ⇌ Hydrogen + NADP+  (cytosol)
   Genes: k141_104_62 and k141_648_32

Teichoic acid biosynthesis
1. Trans-hexaprenyltranstransferase (HEXTT), EC 2.5.1.-
   All trans Hexaprenyl diphosphate + Isopentenyl diphosphate → All-trans-Heptaprenyl diphosphate + Diphosphate  (cytosol)
   Genes: k141_729_215 or k141_766_5

Tyrosine metabolism
1. 2-hydroxyhepta-2,4-diene-1,7-dioate isomerase (HHDDI)
   2-Hydroxyhepta-2-4-dienedioate ⇌ 2-Oxohept-3-ene-1,7-dioate  (cytosol)
   Genes: k141_240_65
2. 2-oxo-hept-3-ene-1,7-dioate hydratase (OHEDH), EC 4.2.1.-
   2-Oxohept-3-ene-1,7-dioate + H2O → 2,4-Dihydroxyhept-2-enedioate  (cytosol)
   Genes: k141_240_69

Citrate cycle (TCA cycle)
1. Isocitrate dehydrogenase (NAD) (ICDHx), EC 1.1.1.286, 1.1.1.41
   Isocitrate + NAD+ ⇌ 2-Oxoglutarate + CO2 + NADH  (cytosol)
   Genes: k141_671_15

Fatty acid elongation
1. B-ketoacyl synthetase (palmitate, n-C16:0) (KAS8), EC 2.3.1.41, 2.3.1.85
   Acetyl-CoA + 20 H+ + 7 Malonyl CoA + 14 NADPH → 7 CO2 + 8 CoA + 6 H2O + Hexadecanoate (n-C16:0) + 14 NADP+  (cytosol)
   Genes: (k141_671_61 and k141_671_65) or (k141_445_53 and k141_671_61 and k141_69_4 and k141_77_9) or (k141_131_15 and k141_538_107 and k141_671_61 and k141_69_4 and k141_710_40 and k141_77_9)

Laminarine Metabolism
1. Laminaribiase (LMN2)
   H2O + Laminaribiose → 2 D-Glucose  (cytosol)
   Genes: k141_691_78

Cofactor and Prosthetic Group Biosynthesis, Terpenoid backbone biosynthesis
1. 2-C-methyl-D-erythritol 4-phosphate cytidylyltransferase (MEPCT_1)
   2-C-methyl-D-erythritol 4-phosphate + CTP + H+ → 4-(cytidine 5'-diphospho)-2-C-methyl-D-erythritol + Diphosphate  (cytosol)
   Genes: k141_682_90 or k141_851_1

Inositol Metabolism
1. Methylmalonate-semialdehyde dehydrogenase (malonic semialdehyde) (MMSAD3), EC 1.2.1.18, 1.2.1.27
   CoA + Malonate semialdehyde + NAD+ → Acetyl-CoA + CO2 + NADH  (cytosol)
   Genes: k141_383_6 or k141_648_175

Mannitol Metabolism
1. Mannitol dehydrogenase (fructose) (MNLDH2), EC 1.1.1.11, 1.1.1.67
   D-Mannitol + NAD+ → D-Fructose + H+ + NADH  (cytosol)
   Genes: k141_240_60
2. Mannitol dehydrogenase (MNLDHr), EC 1.1.1.255
   D-Mannitol + NAD+ ⇌ H+ + D-Mannose + NADH  (cytosol)
   Genes: k141_240_60

Cofactor biosynthesis: Folate biosynthesis
1. 5, 10 methylenetetrahydrofolate reductase NADPH (MTHFR3_1), EC 1.5.1.20
   2 H+ + 5,10-Methylenetetrahydrofolate + NADPH → 5-Methyltetrahydrofolate + NADP+  (cytosol)
   Genes: k141_626_3 or k141_857_10

Other
1. Ammomnium proton dissociation (NH3c)
   H+ + Ammonia ⇌ Ammonium  (cytosol)
   Genes: none (spontaneous)

NO3 transport
1. Nitrate transport, extracellular (NO3t)
   Nitrate [extracellular space] ⇌ Nitrate [cytosol]
   Genes: k141_240_71 or k141_87_5

Biomass and maintenance functions
1. Nucleoside-triphosphatase (ATP) (NTP1), EC 3.6.1.15, 3.6.1.3, 3.6.1.5, 3.6.1.8, 3.6.3.1, 3.6.3.10, 3.6.3.11, 3.6.3.12, 3.6.3.14, 3.6.3.15, 3.6.3.16, 3.6.3.17, 3.6.3.18, 3.6.3.19, 3.6.3.2, 3.6.3.20, 3.6.3.21, 3.6.3.22, 3.6.3.23, 3.6.3.24, 3.6.3.25, 3.6.3.26, 3.6.3.27, 3.6.3.28, 3.6.3.29, 3.6.3.3, 3.6.3.30, 3.6.3.31, 3.6.3.32, 3.6.3.33, 3.6.3.34, 3.6.3.35, 3.6.3.36, 3.6.3.37, 3.6.3.38, 3.6.3.39, 3.6.3.4, 3.6.3.40, 3.6.3.41, 3.6.3.42, 3.6.3.43, 3.6.3.44, 3.6.3.46, 3.6.3.47, 3.6.3.48, 3.6.3.49, 3.6.3.5, 3.6.3.50, 3.6.3.51, 3.6.3.52, 3.6.3.53, 3.6.3.54, 3.6.3.6, 3.6.3.7, 3.6.3.8, 3.6.3.9, 3.6.4.1, 3.6.4.10, 3.6.4.11, 3.6.4.12, 3.6.4.13, 3.6.4.2, 3.6.4.3, 3.6.4.4, 3.6.4.5, 3.6.4.6, 3.6.4.7, 3.6.4.8, 3.6.4.9
   ATP + H2O → ADP + H+ + Phosphate  (cytosol)
   Genes: k141_137_123 or k141_178_27
2. ATP maintenance requirement (ATPM), EC 3.6.1.15, 3.6.1.3, 3.6.1.5
   ATP + H2O → ADP + H+ + Phosphate  (cytosol)

Porphyrin and chlorophyll metabolism
1. PC2DHG
   Dihydrosirohydrochlorin + NADP+ → H+ + NADPH + Sirohydrochlorin  (cytosol)
   Genes: k141_264_116

Gluconeogenesis
1. Pyruvate dehydrogenase (lipoamide) (PDHa), EC 1.2.4.1
   H+ + Lipoamide + Pyruvate → S-Acetyldihydrolipoamide + CO2  (cytosol)
   Genes: k141_137_27 or (k141_137_27 and k141_455_22) or (k141_137_27 and k141_455_22 and k141_472_56)
2. Pyruvate dehydrogenase (dihydrolipoamide) reversible (PDHbr), EC 2.3.1.12, 2.3.1.168
   S-Acetyldihydrolipoamide + CoA ⇌ Acetyl-CoA + Dihydrolipoamide  (cytosol)
   Genes: k141_137_26 or k141_455_22

Pyruvate metabolism/TCA Reactions
1. Phosphoenolpyruvate carboxylase (PEPC)
   Bicarbonate + Phosphoenolpyruvate → Oxaloacetate + Phosphate  (cytosol)
   Genes: k141_52_25

Glyoxylate Biosynthesis
1. PHCHGS
   L 1 Pyrroline 3 hydroxy 5 carboxylate + H2O + H+ ⇌ L 4 Hydroxyglutamate semialdehyde  (cytosol)

Aromatic Compounds Degradation, Homogentisate pathway
1. L Phenylalanine tetrahydrobiopterinoxygen oxidoreductase  Tetrahydromonapterin (PHETHPTOX3)
   O2 + L-Phenylalanine + Tetrahydromonapterin → Dihydromonapterin + H2O + L-Tyrosine  (cytosol)

Phosphonate and phosphate metabolism
1. PHNO
   H2O + NAD+ + Phosphonate ⇌ 3 H+ + NADH + Phosphate  (cytosol)
   Genes: k141_509_43 or k141_509_44

CoA Biosynthesis
1. 4'-Phosphopantothenate:L-cysteine ligase (PPNCL3), EC 6.3.2.5
   D-4'-Phosphopantothenate + ATP + L-Cysteine → N-((R)-4-Phosphopantothenoyl)-L-cysteine + AMP + H+ + Diphosphate  (cytosol)
   Genes: k141_314_5

Amino acid metabolism: Proline and Arginine metabolism
1. Prolyl 4-hydroxylase (PROAKGOX1), EC 1.14.11.2
   2-Oxoglutarate + O2 + L-Proline → Trans 4 Hydroxy L proline + CO2 + Succinate  (cytosol)

Translation
1. Pseudouridylate synthase (PSUDS)
   Alpha-D-Ribose 5-phosphate + Uracil → H2O + Pseudouridine 5 phosphate  (cytosol)
   Genes: k141_51_3 or k141_671_70

Vitamin B6 metabolism
1. Pyridoxine oxidase (PYDXNO), EC 1.1.3.12, 1.4.3.5
   O2 + Pyridoxine → Hydrogen peroxide + Pyridoxal  (cytosol)
   Genes: k141_472_64
2. Pyridoxine:NADP+ 4-oxidoreductase (PYDXOR), EC 1.1.1.65
   H+ + NADPH + Pyridoxal → NADP+ + Pyridoxine  (cytosol)
   Genes: k141_654_128 or k141_774_81

Raffinose Metabolism
1. Raffinose hydrolyzing enzyme (RAFH), EC 3.2.1.26
   H2O + Raffinose → D-Fructose + Melibiose  (cytosol)
   Genes: k141_648_100

superoxide radicals degradation
1. Superoxide dismutase (SPODMpp), EC 1.15.1.1
   2 H+ + 2 Superoxide anion → Hydrogen peroxide + O2  (periplasm)
   Genes: k141_538_135

Glycogen and sucrose metabolism
1. Sucrose phosphate synthase (SPS), EC 2.4.1.14
   D-Fructose 6-phosphate + UDPglucose → H+ + Sucrose 6-phosphate + UDP  (cytosol)
   Genes: k141_69_12

FUM transport
1. Succinate:fumarate antiporter (SUCFUMt)
   Fumarate [extracellular space] + Succinate [cytosol] ⇌ Fumarate [cytosol] + Succinate [extracellular space]
   Genes: k141_178_5

Sulfur Cysteine and methionine metabolism
1. Ferredoxin-sulfite reductase (SULR_syn), EC 1.8.7.1
   6 Reduced ferredoxin + 8 H+ + Sulfite → 6 Oxidized ferredoxin + 3 H2O + Hydrogen sulfide  (cytosol)
   Genes: k141_682_107

Thiamin Biosynthesis
1. THZSN
   L-Cysteine + 1-deoxy-D-xylulose + L-Tyrosine → 4-Hydroxy-benzyl alcohol + 4-Methyl-5-(2-hydroxyethyl)-thiazole + CO2 + H2O + 2 H+ + Ammonium + Pyruvate  (cytosol)
   Genes: k141_55_5

Aminosugar metabolism
1. UDP-N-acetyl-D-glucosamine 2-epimerase (Hydrolysis) (UAG2EMA), EC 3.2.1.183, 5.1.3.14, 5.1.3.7
   H2O + UDP-N-acetyl-D-glucosamine ⇌ N-Acetyl-D-mannosamine + H+ + UDP  (cytosol)
   Genes: k141_170_28 or k141_418_22 or k141_865_4
2. UDP-N-acetylglucosamine 4-epimerase (UAG4Ei), EC 5.1.3.2, 5.1.3.7
   UDP-N-acetyl-D-glucosamine ⇌ UDP-N-acetyl-D-galactosamine  (cytosol)
   Genes: k141_170_28 or k141_479_223

UREA CYCLE
1. Urease (UREA), EC 3.5.1.5
   H2O + 2 H+ + Urea → CO2 + 2 Ammonium  (cytosol)
   Genes: k141_682_70